One subsystem of KBase model GCF_000009045.1, a genome-scale metabolic model of Bacillus subtilis subsp. subtilis str. 168: 4 reactions and 8 genes.
The model file names no subsystems; reactions are grouped by the subsystem or pathway that their identifiers have in BiGG, VMH, KEGG or MetaCyc, so a group may be only a fragment of its pathway.

1. Biotin synthase, EC 2.8.1.6
   S-Adenosyl-L-methionine + S + Dethiobiotin => L-Methionine + H+ + BIOT + 5'-Deoxyadenosine  (cytosol)
   Genes: bioB

2. 2C-methyl-D-erythritol 2,4 cyclodiphosphate dehydratase
   NADH + H+ + 2-C-methyl-D-erythritol2-4-cyclodiphosphate => H2O + NAD + 1-Hydroxy-2-methyl-2-butenyl 4-diphosphate  (cytosol)
   Genes: ispG

3. thiazole phosphate synthesis
   ATP + L-Tyrosine + L-Cysteine + 1-deoxy-D-xylulose5-phosphate => H2O + CO2 + PPi + AMP + L-Alanine + 2 H+ + 4-Methyl-5--2-phosphoethyl-thiazole + 4-Hydroxy-benzylalcohol  (cytosol)
   Genes: ycbU and iscSA and thiG and thiS and nifS and thiF

4. S-adenosylmethione:2-demethylmenaquinone methyltransferase
   S-Adenosyl-L-methionine + 2-Demethylmenaquinone 8 => S-Adenosyl-homocysteine + H+ + Menaquinone 8  (cytosol)

Genes: bioB, ispG, ycbU, iscSA, thiG, thiS, nifS, thiF

Subsystem: Cofactor and Prosthetic Group Biosynthesis